Bacteroides_36 (cgj-tang/MAMBO_MCMC_run): Phenylalanine, tyrosine and tryptophan biosynthesis
Organism: an organism or community that the file does not name
18 reactions and 16 genes.
The model file names no subsystems; reactions are grouped by the subsystem or pathway that their identifiers have in BiGG, VMH, KEGG or MetaCyc, so a group may be only a fragment of its pathway.

reaction | equation | compartment | EC | gene rule | PMID
Phosphoenolpyruvate:D-erythrose-4-phosphate | H2O + Phosphoenolpyruvate + D-Erythrose4-phosphate -> Phosphate + H+ + DAHP | cytosol_0 | 2.5.1.54, 4.1.2.15 | (kb|g.1754.peg.1441) and unknown genes | -
2-Dehydro-3-deoxy-D-arabino-heptonate 7-phosphate phosphate-lyase | DAHP -> Phosphate + H+ + 5-Dehydroquinate | cytosol_0 | 4.2.3.4 | unknown gene | -
3-Dehydroquinate hydro-lyase | 5-Dehydroquinate -> H2O + 3-Dehydroshikimate | cytosol_0 | 4.2.1.10 | kb|g.1754.peg.2383 | -
Shikimate:NADP+ 5-oxidoreductase | NADP + Shikimate <-> NADPH + H+ + 3-Dehydroshikimate | cytosol_0 | 1.1.1.25, 1.1.1.282 | kb|g.1754.peg.1217 | -
L-Aspartate:2-oxoglutarate aminotransferase | Oxaloacetate + Pretyrosine <-> L-Aspartate + Prephenate | cytosol_0 | 2.6.1.57, 2.6.1.78 | kb|g.1754.peg.1348 | -
Prephenate hydro-lyase (decarboxylating) | H+ + Prephenate -> H2O + CO2 + Phenylpyruvate | cytosol_0 | 4.2.1.51, 4.2.1.91 | kb|g.1754.peg.1386 | -
Prephenate:NADP+ oxidoreductase(decarboxylating) | NADP + Prephenate -> NADPH + CO2 + p-hydroxyphenylpyruvate | cytosol_0 | 1.3.1.13 | kb|g.1754.peg.1111 | -
Prephenate:NAD+ oxidoreductase(decarboxylating) | NAD + Prephenate -> NADH + CO2 + p-hydroxyphenylpyruvate | cytosol_0 | 1.3.1.12 | kb|g.1754.peg.1111 | -
ATP:shikimate 3-phosphotransferase | ATP + Shikimate <-> ADP + 3-phosphoshikimate | cytosol_0 | 2.7.1.71 | kb|g.1754.peg.615 | -
Phosphoenolpyruvate:3-phosphoshikimate | Phosphoenolpyruvate + 3-phosphoshikimate <-> Phosphate + H+ + 5-O--1-Carboxyvinyl-3-phosphoshikimate | cytosol_0 | 2.5.1.19 | kb|g.1754.peg.896 | -
5-O-(1-Carboxyvinyl)-3-phosphoshikimate phosphate-lyase | 5-O--1-Carboxyvinyl-3-phosphoshikimate -> Phosphate + H+ + Chorismate | cytosol_0 | 4.2.3.5 | kb|g.1754.peg.8 | -
Chorismate pyruvate-lyase (amino-accepting) | NH3 + Chorismate -> H2O + Pyruvate + H+ + Anthranilate | cytosol_0 | 4.1.3.27 | (kb|g.1754.peg.2685) and (kb|g.1754.peg.2816) | -
N-(5-Phospho-D-ribosyl)anthranilate:pyrophosphate | Anthranilate + PRPP -> PPi + N-5-phosphoribosyl-anthranilate | cytosol_0 | 2.4.2.18 | kb|g.1754.peg.2506 | -
N-(5-Phospho-beta-D-ribosyl)anthranilate ketol-isomerase | N-5-phosphoribosyl-anthranilate <-> 1-(2-carboxyphenylamino)-1-deoxyribulose 5-phosphate | cytosol_0 | 5.3.1.24 | kb|g.1754.peg.2643 | -
1-(2-Carboxyphenylamino)-1-deoxy-D-ribulose-5-phosphate | H+ + 1-(2-carboxyphenylamino)-1-deoxyribulose 5-phosphate -> H2O + CO2 + Indoleglycerol phosphate | cytosol_0 | 4.1.1.48 | kb|g.1754.peg.2312 | -
(1S,2R)-1-C-(indol-3-yl)glycerol 3-phosphate | Indoleglycerol phosphate <-> Glyceraldehyde3-phosphate + indol | cytosol_0 | 4.1.2.8, 4.2.1.20 | (kb|g.1754.peg.2241) and (kb|g.1754.peg.2820) | -
L-Serine hydro-lyase (adding indoleglycerol-phosphate) | L-Serine + indol -> H2O + L-Tryptophan | cytosol_0 | 4.2.1.122, 4.2.1.20 | (kb|g.1754.peg.2241) and (kb|g.1754.peg.2820) | -
Chorismate pyruvate-lyase (amino-accepting) | L-Glutamine + Chorismate -> Pyruvate + L-Glutamate + H+ + Anthranilate | cytosol_0 | 4.1.3.27 | (kb|g.1754.peg.2685) and (kb|g.1754.peg.2816) | -

Genes: kb|g.1754.peg.1441, kb|g.1754.peg.2241, kb|g.1754.peg.2820, kb|g.1754.peg.2312, kb|g.1754.peg.2383, kb|g.1754.peg.1348, kb|g.1754.peg.1386, kb|g.1754.peg.2685, kb|g.1754.peg.2816, kb|g.1754.peg.8, kb|g.1754.peg.896, kb|g.1754.peg.1111, kb|g.1754.peg.615, kb|g.1754.peg.2643, kb|g.1754.peg.1217, kb|g.1754.peg.2506